Escherichia coli str. K-12 substr. MG1655 (brsynth/rpExtractSink): metacyc:glycolysis V (Pyrococcus)
Organism: Escherichia coli K-12
4 reactions and 7 genes.
The model file names no subsystems; reactions are grouped by the subsystem or pathway that their identifiers have in BiGG, VMH, KEGG or MetaCyc, so a group may be only a fragment of its pathway.

1. R435A649E, EC 5.4.2.11, 5.4.2.12
   3-phospho-D-glycerate ⇌ 2-phospho-D-glycerate  (cytoplasm)
   Genes: GPMA_ECOLI or GPMB_ECOLI or GPMI_ECOLI

2. RD3DAA704, EC 4.2.1.11
   2-phospho-D-glycerate ⇌ H2O + phosphoenolpyruvate  (cytoplasm)
   Genes: ENO_ECOLI

3. RC978DBA, EC 2.7.1.40
   H(+) + ADP + phosphoenolpyruvate → pyruvate + ATP  (cytoplasm)
   Genes: KPYK1_ECOLI or KPYK2_ECOLI

4. R9FED80B1, EC 5.3.1.1
   D-glyceraldehyde 3-phosphate ⇌ dihydroxyacetone phosphate  (cytoplasm)
   Genes: TPIS_ECOLI